Microbial metabolism in diverse environments - Echinops telfairi (small Madagascar hedgehog)
KEGG pathway etf01120
Organism: Echinops telfairi (small Madagascar hedgehog) (Eukaryotes > Animals > Mammals > other Eutheria)
Derived from the reference map by orthology, which does not show that the pathway is active here.
Class: Pathway map

[Pentose phosphate pathway (Pentose phosphate cycle) (module M00004, complete in this genome)]
1. beta-D-Glucose 6-phosphate <=> D-Glucono-1,5-lactone 6-phosphate. beta-D-Glucose 6-phosphate + NADP+ <=> D-Glucono-1,5-lactone 6-phosphate + NADPH + H+ (R02736, EC 1.1.1.363, 1.1.1.49). Catalysed by glucose-6-phosphate 1-dehydrogenase: 101645792, G6PD (101648646), 101650765. Alternatively: beta-D-Glucose 6-phosphate + NAD+ <=> D-Glucono-1,5-lactone 6-phosphate + NADH + H+ (R10907, EC 1.1.1.363). Catalysed by glucose-6-phosphate 1-dehydrogenase: 101645792, G6PD, 101650765.
2. D-Glucono-1,5-lactone 6-phosphate <=> 6-Phospho-D-gluconate. D-Glucono-1,5-lactone 6-phosphate + H2O <=> 6-Phospho-D-gluconate (R02035, EC 3.1.1.31). Catalysed by 6-phosphogluconolactonase: PGLS (101638960).
3. 6-Phospho-D-gluconate <=> D-Ribulose 5-phosphate. 6-Phospho-D-gluconate + NADP+ <=> D-Ribulose 5-phosphate + CO2 + NADPH + H+ (R01528, EC 1.1.1.44). Catalysed by 6-phosphogluconate dehydrogenase: 101657994. Alternatively: 6-Phospho-D-gluconate + NAD+ <=> D-Ribulose 5-phosphate + CO2 + NADH + H+ (R10221, EC 1.1.1.343). Catalysed by 6-phosphogluconate dehydrogenase: 101657994.
4. D-Ribulose 5-phosphate <=> D-Xylulose 5-phosphate (R01529, EC 5.1.3.1). Catalysed by ribulose-phosphate 3-epimerase: RPE (101650636), 101651713.
5. From the product of step 3: D-Ribulose 5-phosphate <=> D-Ribose 5-phosphate. D-Ribose 5-phosphate <=> D-Ribulose 5-phosphate (R01056, EC 5.3.1.6). Catalysed by ribose 5-phosphate isomerase A: RPIA (101647233).
6. D-Ribose 5-phosphate + D-Xylulose 5-phosphate <=> Sedoheptulose 7-phosphate + D-Glyceraldehyde 3-phosphate. Sedoheptulose 7-phosphate + D-Glyceraldehyde 3-phosphate <=> D-Ribose 5-phosphate + D-Xylulose 5-phosphate (R01641, EC 2.2.1.1). Catalysed by transketolase: TKTL2 (101649198), TKT (101649776), TKTL1 (101662108).
7. Sedoheptulose 7-phosphate + D-Glyceraldehyde 3-phosphate <=> D-Erythrose 4-phosphate + D-Fructose 6-phosphate (R08575, EC 2.2.1.2). Catalysed by transaldolase: TALDO1 (101638041).
8. D-Erythrose 4-phosphate + D-Xylulose 5-phosphate <=> D-Fructose 6-phosphate + D-Glyceraldehyde 3-phosphate. D-Fructose 6-phosphate + D-Glyceraldehyde 3-phosphate <=> D-Erythrose 4-phosphate + D-Xylulose 5-phosphate (R01067, EC 2.2.1.1). Catalysed by transketolase: TKTL2, TKT, TKTL1.
9. D-Fructose 6-phosphate <=> alpha-D-Glucose 6-phosphate. alpha-D-Glucose 6-phosphate <=> D-Fructose 6-phosphate (R13199, EC 5.3.1.9). Catalysed by glucose-6-phosphate isomerase: GPI (101642111), 101642526.
10. alpha-D-Glucose 6-phosphate <=> beta-D-Glucose 6-phosphate (R02739, EC 5.3.1.9). Catalysed by glucose-6-phosphate isomerase: GPI, 101642526.

[Reductive pentose phosphate cycle (Calvin cycle) (module M00165, partly present)]
1. CO2 + D-Ribulose 1,5-bisphosphate <=> 3-Phospho-D-glycerate. Reaction R00024. No gene is listed for this step.
2. 3-Phospho-D-glycerate <=> 3-Phospho-D-glyceroyl phosphate. ATP + 3-Phospho-D-glycerate <=> ADP + 3-Phospho-D-glyceroyl phosphate (R01512, EC 2.7.2.3). Catalysed by phosphoglycerate kinase: PGK2 (101645446), 101646663, PGK1 (101655328), 123522566.
3. 3-Phospho-D-glyceroyl phosphate <=> D-Glyceraldehyde 3-phosphate. D-Glyceraldehyde 3-phosphate + Orthophosphate + NAD+ <=> 3-Phospho-D-glyceroyl phosphate + NADH + H+ (R01061, EC 1.2.1.12). Catalysed by glyceraldehyde 3-phosphate dehydrogenase (phosphorylating): 101640691, 101644672, 101645056, 101652412, 101652698, 101659821, GAPDH (101659943), 105978642, 105979225, 115871329.
4. D-Glyceraldehyde 3-phosphate <=> Glycerone phosphate (R01015, EC 5.3.1.1). Catalysed by triosephosphate isomerase (TIM): TPI1 (101638604).
5. D-Glyceraldehyde 3-phosphate + Glycerone phosphate <=> D-Fructose 1,6-bisphosphate. D-Fructose 1,6-bisphosphate <=> Glycerone phosphate + D-Glyceraldehyde 3-phosphate (R01068, EC 4.1.2.13). Catalysed by fructose-bisphosphate aldolase, class I: ALDOA (101642156), 101646873, ALDOB (101648892), 101651515, ALDOC (101656289).
6. D-Fructose 1,6-bisphosphate <=> D-Fructose 6-phosphate. D-Fructose 1,6-bisphosphate + H2O <=> D-Fructose 6-phosphate + Orthophosphate (R00762, EC 3.1.3.11). Catalysed by fructose-1,6-bisphosphatase I: 101648213, FBP1 (101663147).
7. D-Fructose 6-phosphate + D-Glyceraldehyde 3-phosphate <=> D-Erythrose 4-phosphate + D-Xylulose 5-phosphate. Reaction R01067 (TKTL2, TKT, TKTL1), as in step 8 of module M00004.
8. D-Erythrose 4-phosphate + Glycerone phosphate <=> Sedoheptulose 1,7-bisphosphate. Sedoheptulose 1,7-bisphosphate <=> Glycerone phosphate + D-Erythrose 4-phosphate (R01829, EC 4.1.2.13). Catalysed by fructose-bisphosphate aldolase, class I: ALDOA, 101646873, ALDOB, 101651515, ALDOC.
9. From the product of step 7: D-Erythrose 4-phosphate + D-Fructose 6-phosphate <=> Sedoheptulose 7-phosphate + D-Glyceraldehyde 3-phosphate. Reaction R08575 (TALDO1), as in step 7 of module M00004.
10. From the product of step 8: Sedoheptulose 1,7-bisphosphate <=> Sedoheptulose 7-phosphate. Reaction R01845. No gene is listed for this step.
11. Sedoheptulose 7-phosphate + D-Glyceraldehyde 3-phosphate <=> D-Ribose 5-phosphate + D-Xylulose 5-phosphate. Reaction R01641 (TKTL2, TKT, TKTL1), as in step 6 of module M00004.
12. D-Ribose 5-phosphate <=> D-Ribulose 5-phosphate. Reaction R01056 (RPIA), as in step 5 of module M00004.
13. From the product of step 11: D-Xylulose 5-phosphate <=> D-Ribulose 5-phosphate. Reaction R01529 (RPE, 101651713), as in step 4 of module M00004.
14. D-Ribulose 5-phosphate <=> D-Ribulose 1,5-bisphosphate. Reaction R01523. No gene is listed for this step.

[Further reactions]
Acetyl-CoA <=> Malonyl-CoA. ATP + Acetyl-CoA + HCO3- <=> ADP + Orthophosphate + Malonyl-CoA (R00742, EC 6.4.1.2). Catalysed by acetyl-CoA carboxylase / biotin carboxylase 2: ACACB (101664465); acetyl-CoA carboxylase / biotin carboxylase 1: ACACA (101648265).
3-Hydroxypropionyl-CoA <=> Propenoyl-CoA. 3-Hydroxypropionyl-CoA <=> Propenoyl-CoA + H2O (R03045, EC 4.2.1.17). Catalysed by enoyl-CoA hydratase: ECHS1 (101650936); enoyl-CoA hydratase / 3-hydroxyacyl-CoA dehydrogenase / 3,2-trans-enoyl-CoA isomerase: EHHADH (101653713); enoyl-CoA hydratase / long-chain 3-hydroxyacyl-CoA dehydrogenase: HADHA (101649330).
Propanoyl-CoA <=> (S)-Methylmalonyl-CoA. ATP + Propanoyl-CoA + HCO3- <=> ADP + Orthophosphate + (S)-Methylmalonyl-CoA (R01859, EC 6.4.1.3). Catalysed by propionyl-CoA carboxylase alpha subunit: PCCA (101659422); propionyl-CoA carboxylase beta subunit: PCCB (101658390), 101662874.
(S)-Methylmalonyl-CoA <=> (R)-Methylmalonyl-CoA. (R)-Methylmalonyl-CoA <=> (S)-Methylmalonyl-CoA (R02765, EC 5.1.99.1). Catalysed by methylmalonyl-CoA/ethylmalonyl-CoA epimerase: MCEE (101660963).
(R)-Methylmalonyl-CoA <=> Succinyl-CoA (R00833, EC 5.4.99.2). Catalysed by methylmalonyl-CoA mutase: MMUT (101647249).
Succinate <=> Fumarate. Quinone + Succinate <=> Hydroquinone + Fumarate (R02164, EC 1.3.5.1). Catalysed by succinate dehydrogenase (ubiquinone) flavoprotein subunit: SDHA (101640009); succinate dehydrogenase (ubiquinone) iron-sulfur subunit: SDHB (101653242); succinate dehydrogenase (ubiquinone) cytochrome b560 subunit: SDHC (101660430), 101660670; succinate dehydrogenase (ubiquinone) membrane anchor subunit: SDHD (101640820).
Fumarate <=> (S)-Malate. (S)-Malate <=> Fumarate + H2O (R01082, EC 4.2.1.2). Catalysed by fumarate hydratase, class II: 101648699, FH (123521997).
Crotonoyl-CoA <=> (S)-3-Hydroxybutanoyl-CoA. (S)-3-Hydroxybutanoyl-CoA <=> Crotonoyl-CoA + H2O (R03026, EC 4.2.1.17). Catalysed by enoyl-CoA hydratase: ECHS1; enoyl-CoA hydratase / 3-hydroxyacyl-CoA dehydrogenase / 3,2-trans-enoyl-CoA isomerase: EHHADH; enoyl-CoA hydratase / long-chain 3-hydroxyacyl-CoA dehydrogenase: HADHA.
(S)-3-Hydroxybutanoyl-CoA <=> Acetoacetyl-CoA. (S)-3-Hydroxybutanoyl-CoA + NAD+ <=> Acetoacetyl-CoA + NADH + H+ (R01975, EC 1.1.1.35). Catalysed by 3-hydroxyacyl-CoA dehydrogenase: HADH (101641828); enoyl-CoA hydratase / 3-hydroxyacyl-CoA dehydrogenase / 3,2-trans-enoyl-CoA isomerase: EHHADH.
Acetoacetyl-CoA <=> Acetyl-CoA. 2 Acetyl-CoA <=> CoA + Acetoacetyl-CoA (R00238, EC 2.3.1.9). Catalysed by acetyl-CoA C-acetyltransferase: ACAT1 (101649200), ACAT2 (101656465).
Pyruvate <=> Oxaloacetate. ATP + Pyruvate + HCO3- <=> ADP + Orthophosphate + Oxaloacetate (R00344, EC 6.4.1.1). Catalysed by pyruvate carboxylase: PC (101650489).
Oxaloacetate <=> (S)-Malate. (S)-Malate + NAD+ <=> Oxaloacetate + NADH + H+ (R00342, EC 1.1.1.37). Catalysed by malate dehydrogenase: MDH1 (101643101), 101645761; malate dehydrogenase: MDH2 (101646995), 105979463.
2-Oxoglutarate <=> Isocitrate. Isocitrate + NADP+ <=> 2-Oxoglutarate + CO2 + NADPH + H+ (R00267, EC 1.1.1.42). Catalysed by isocitrate dehydrogenase: IDH1 (101649377), IDH2 (101656187).
Isocitrate <=> cis-Aconitate. Isocitrate <=> cis-Aconitate + H2O (R01900, EC 4.2.1.3). Catalysed by aconitate hydratase: ACO2 (101649054), ACO1 (101663547).
cis-Aconitate <=> Citrate. Citrate <=> cis-Aconitate + H2O (R01325, EC 4.2.1.3). Catalysed by aconitate hydratase: ACO2, ACO1.
Citrate <=> Acetyl-CoA. ATP + Citrate + CoA <=> ADP + Orthophosphate + Acetyl-CoA + Oxaloacetate (R00352, EC 2.3.3.8). Catalysed by ATP citrate (pro-S)-lyase: ACLY (101652525).
(2S)-Ethylmalonyl-CoA <=> (2R)-Ethylmalonyl-CoA (R09979, EC 5.1.99.1). Catalysed by methylmalonyl-CoA/ethylmalonyl-CoA epimerase: MCEE.
Isocitrate <=> Oxalosuccinate. Isocitrate + NADP+ <=> Oxalosuccinate + NADPH + H+ (R01899, EC 1.1.1.42). Catalysed by isocitrate dehydrogenase: IDH1, IDH2.
Oxalosuccinate <=> 2-Oxoglutarate. Oxalosuccinate <=> 2-Oxoglutarate + CO2 (R00268, EC 1.1.1.42). Catalysed by isocitrate dehydrogenase: IDH1, IDH2.
2-Oxoglutarate <=> L-Glutamate. L-Glutamate + NADP+ + H2O <=> 2-Oxoglutarate + Ammonia + NADPH + H+ (R00248, EC 1.4.1.3). Catalysed by glutamate dehydrogenase (NAD(P)+): GLUD1 (101652855), 101659860.
Glutaryl-CoA <=> Crotonoyl-CoA. Glutaryl-CoA + Electron-transferring flavoprotein <=> Crotonoyl-CoA + Reduced electron-transferring flavoprotein + CO2 (R02488, EC 1.3.8.6). Catalysed by glutaryl-CoA dehydrogenase: GCDH (101652151).
L-2-Aminoadipate <=> 2-Oxoadipate. L-2-Aminoadipate + 2-Oxoglutarate <=> 2-Oxoadipate + L-Glutamate (R01939, EC 2.6.1.39). Catalysed by kynurenine/2-aminoadipate aminotransferase: AADAT (101646612).
Glycine <=> L-Serine. 5,10-Methylenetetrahydrofolate + Glycine + H2O <=> Tetrahydrofolate + L-Serine (R00945, EC 2.1.2.1). Catalysed by glycine hydroxymethyltransferase: SHMT1 (101646193), SHMT2 (101655206).
L-Serine <=> Hydroxypyruvate. L-Serine + Glyoxylate <=> Hydroxypyruvate + Glycine (R00588, EC 2.6.1.45). Catalysed by alanine-glyoxylate transaminase / serine-glyoxylate transaminase / serine-pyruvate transaminase: AGXT (101663497).
Hydroxypyruvate <=> D-Glycerate. D-Glycerate + NAD+ <=> Hydroxypyruvate + NADH + H+ (R01388, EC 1.1.1.81). Catalysed by glyoxylate/hydroxypyruvate reductase: GRHPR (101658912).
D-Glycerate <=> 2-Phospho-D-glycerate. D-Glycerate + ATP <=> 2-Phospho-D-glycerate + ADP (R08572, EC 2.7.1.165). Catalysed by glycerate 2-kinase: GLYCTK (101648317).
2-Phospho-D-glycerate <=> Phosphoenolpyruvate. 2-Phospho-D-glycerate <=> Phosphoenolpyruvate + H2O (R00658, EC 4.2.1.11). Catalysed by enolase 1/2/3: 101639097, ENO2 (101639427), ENO1 (101646897), 101647802, 101657438, 101663836, ENO3 (101664517), 123521537, 123521673.
5-Carboxy-2-pentenoyl-CoA <=> (3S)-3-Hydroxyadipyl-CoA. 5-Carboxy-2-pentenoyl-CoA + H2O <=> (3S)-3-Hydroxyadipyl-CoA (R06942, EC 4.2.1.17). Catalysed by enoyl-CoA hydratase: ECHS1; enoyl-CoA hydratase / 3-hydroxyacyl-CoA dehydrogenase / 3,2-trans-enoyl-CoA isomerase: EHHADH; enoyl-CoA hydratase / long-chain 3-hydroxyacyl-CoA dehydrogenase: HADHA.
(3S)-3-Hydroxyadipyl-CoA <=> 3-Oxoadipyl-CoA. (3S)-3-Hydroxyadipyl-CoA + NAD+ <=> 3-Oxoadipyl-CoA + NADH + H+ (R06941, EC 1.1.1.35). Catalysed by 3-hydroxyacyl-CoA dehydrogenase: HADH; enoyl-CoA hydratase / 3-hydroxyacyl-CoA dehydrogenase / 3,2-trans-enoyl-CoA isomerase: EHHADH.
Oxaloacetate <=> L-Aspartate. L-Aspartate + 2-Oxoglutarate <=> Oxaloacetate + L-Glutamate (R00355, EC 2.6.1.1). Catalysed by aspartate aminotransferase, cytoplasmic: GOT1 (101641395), GOT1L1 (101645666).
Pyruvate <=> L-Alanine. L-Alanine + 2-Oxoglutarate <=> Pyruvate + L-Glutamate (R00258, EC 2.6.1.2). Catalysed by alanine transaminase: GPT (101639357), GPT2 (101643182).
Acetate <=> Acetyl-CoA. ATP + Acetate + CoA <=> AMP + Diphosphate + Acetyl-CoA (R00235, EC 6.2.1.1). Catalysed by acetyl-CoA synthetase: ACSS1 (101653953), ACSS2 (101656851).
Formate + Tetrahydrofolate <=> 10-Formyltetrahydrofolate. Tetrahydrofolate + Formate + ATP <=> ADP + Orthophosphate + 10-Formyltetrahydrofolate (R00943, EC 6.3.4.3). Catalysed by methylenetetrahydrofolate dehydrogenase (NADP+) / methenyltetrahydrofolate cyclohydrolase / formyltetrahydrofolate synthetase: MTHFD1 (101661891).
10-Formyltetrahydrofolate <=> 5,10-Methenyltetrahydrofolate. 5,10-Methenyltetrahydrofolate + H2O <=> 10-Formyltetrahydrofolate + H+ (R01655, EC 3.5.4.9). Catalysed by methylenetetrahydrofolate dehydrogenase (NADP+) / methenyltetrahydrofolate cyclohydrolase / formyltetrahydrofolate synthetase: MTHFD1.
5,10-Methenyltetrahydrofolate <=> 5,10-Methylenetetrahydrofolate. 5,10-Methylenetetrahydrofolate + NADP+ <=> 5,10-Methenyltetrahydrofolate + NADPH (R01220, EC 1.5.1.5). Catalysed by methylenetetrahydrofolate dehydrogenase (NADP+) / methenyltetrahydrofolate cyclohydrolase / formyltetrahydrofolate synthetase: MTHFD1.
(2R)-3-Sulfolactate <=> 3-Sulfopyruvate. (2R)-3-Sulfolactate + NAD+ <=> 3-Sulfopyruvate + NADH + H+ (R07136, EC 1.1.1.37). Catalysed by malate dehydrogenase: MDH1, 101645761; malate dehydrogenase: MDH2, 105979463.
3-Oxopropanoate <=> Acetyl-CoA. 3-Oxopropanoate + CoA + NAD+ <=> Acetyl-CoA + CO2 + NADH + H+ (R00705, EC 1.2.1.18, 1.2.1.27). Catalysed by malonate-semialdehyde dehydrogenase (acetylating) / methylmalonate-semialdehyde dehydrogenase: ALDH6A1 (101664395).
3-Oxopropanoate <=> Acetyl-CoA. 3-Oxopropanoate + CoA + NADP+ <=> Acetyl-CoA + CO2 + NADPH + H+ (R00706, EC 1.2.1.18). Catalysed by malonate-semialdehyde dehydrogenase (acetylating) / methylmalonate-semialdehyde dehydrogenase: ALDH6A1.
Glycerone <=> Glycerone phosphate. ATP + Glycerone <=> ADP + Glycerone phosphate (R01011, EC 2.7.1.29). Catalysed by triose/dihydroxyacetone kinase / FAD-AMP lyase (cyclizing): TKFC (101647996).
D-Fructose 6-phosphate <=> D-Fructose 1,6-bisphosphate. ATP + D-Fructose 6-phosphate <=> ADP + D-Fructose 1,6-bisphosphate (R00756, EC 2.7.1.11). Catalysed by 6-phosphofructokinase 1: PFKL (101641467), PFKM (101653492), PFKP (101660140).
(S)-Malate <=> Pyruvate + CO2. (S)-Malate + NADP+ <=> Pyruvate + CO2 + NADPH + H+ (R00216, EC 1.1.1.40). Catalysed by malate dehydrogenase (oxaloacetate-decarboxylating)(NADP+): ME1 (101646187), ME3 (101657324).
Sulfate <=> Adenylyl sulfate. ATP + Sulfate <=> Diphosphate + Adenylyl sulfate (R00529, EC 2.7.7.4). Catalysed by 3'-phosphoadenosine 5'-phosphosulfate synthase: PAPSS1 (101640892), PAPSS2 (101644120), 105979629.
Adenylyl sulfate <=> 3'-Phosphoadenylyl sulfate. ATP + Adenylyl sulfate <=> ADP + 3'-Phosphoadenylyl sulfate (R00509, EC 2.7.1.25). Catalysed by 3'-phosphoadenosine 5'-phosphosulfate synthase: PAPSS1, PAPSS2, 105979629.
Acetaldehyde <=> Acetate. Acetaldehyde + NAD+ + H2O <=> Acetate + NADH + H+ (R00710, EC 1.2.1.3). Catalysed by aldehyde dehydrogenase (NAD+): ALDH16A1 (101655463), ALDH1B1 (101655579), ALDH2 (101657123), ALDH3A2 (101658251); aldehyde dehydrogenase family 9 member A1: ALDH9A1 (101660372); aldehyde dehydrogenase family 7 member A1: ALDH7A1 (101650276).
Acetaldehyde <=> Acetate. Acetaldehyde + NADP+ + H2O <=> Acetate + NADPH + H+ (R00711, EC 1.2.1.5). Catalysed by aldehyde dehydrogenase (NAD(P)+): ALDH3B1 (101652131), 101654978.
Ethylene oxide <=> Ethylene glycol. Ethylene oxide + H2O <=> Ethylene glycol (R05842, EC 3.3.2.10). Catalysed by soluble epoxide hydrolase / lipid-phosphate phosphatase: EPHX2 (101648782).
Glycolate <=> Glyoxylate. Glycolate + NADP+ <=> Glyoxylate + NADPH + H+ (R00465, EC 1.1.1.79). Catalysed by glyoxylate/hydroxypyruvate reductase: GRHPR.
Glycolate <=> Glyoxylate. Glycolate + Oxygen <=> Glyoxylate + Hydrogen peroxide (R00475, EC 1.1.3.15). Catalysed by (S)-2-hydroxy-acid oxidase: HAO2 (101644093), HAO1 (101648308).
Succinate <=> Succinyl-CoA. ITP + Succinate + CoA <=> IDP + Orthophosphate + Succinyl-CoA (R00727, EC 6.2.1.4). Catalysed by succinyl-CoA synthetase alpha subunit: SUCLG1 (101653291); succinyl-CoA synthetase beta subunit: SUCLG2 (101643702), SUCLA2 (101662708).
Fumarate + Acetoacetate <=> 4-Fumarylacetoacetate. Acetoacetate + Fumarate <=> 4-Fumarylacetoacetate + H2O (R01364, EC 3.7.1.2). Catalysed by fumarylacetoacetase: FAH (101657178).
Pyruvate <=> Phosphoenolpyruvate. ATP + Pyruvate <=> ADP + Phosphoenolpyruvate (R00200, EC 2.7.1.40). Catalysed by pyruvate kinase: PKM (101656931).
Pyruvate <=> Acetyl-CoA. Pyruvate + CoA + NAD+ <=> Acetyl-CoA + CO2 + NADH + H+ (R00209, EC 1.2.1.104). Catalysed by pyruvate dehydrogenase E1 component subunit alpha: PDHA1 (101650368), 101659257, PDHA2 (101662434); pyruvate dehydrogenase E1 component subunit beta: PDHB (101650016); dihydrolipoyl dehydrogenase: DLD (101646982); pyruvate dehydrogenase E2 component (dihydrolipoyllysine-residue acetyltransferase): DLAT (101643948).
Succinate semialdehyde <=> Succinate. Succinate semialdehyde + NAD+ + H2O <=> Succinate + NADH + H+ (R00713, EC 1.2.1.24). Catalysed by succinate-semialdehyde dehydrogenase: ALDH5A1 (101648602).
Oxaloacetate <=> Phosphoenolpyruvate. GTP + Oxaloacetate <=> GDP + Phosphoenolpyruvate + CO2 (R00431, EC 4.1.1.32). Catalysed by phosphoenolpyruvate carboxykinase (GTP): PCK2 (101640119), PCK1 (101652483).
Oxaloacetate <=> Phosphoenolpyruvate. ITP + Oxaloacetate <=> IDP + Phosphoenolpyruvate + CO2 (R00726, EC 4.1.1.32). Catalysed by phosphoenolpyruvate carboxykinase (GTP): PCK2, PCK1.
L-Glutamate <=> 2-Oxoglutarate. L-Glutamate + NAD+ + H2O <=> 2-Oxoglutarate + Ammonia + NADH + H+ (R00243, EC 1.4.1.3). Catalysed by glutamate dehydrogenase (NAD(P)+): GLUD1, 101659860.
2-Oxoglutarate <=> Succinyl-CoA. 2-Oxoglutarate + CoA + NAD+ <=> Succinyl-CoA + CO2 + NADH + H+ (R08549, EC 1.2.1.105). Catalysed by 2-oxoglutarate dehydrogenase E1 component: OGDH (101641316), OGDHL (101659487); dihydrolipoyl dehydrogenase: DLD; 2-oxoglutarate dehydrogenase E2 component (dihydrolipoamide succinyltransferase): DLST (101640012), 101649035.
L-Glutamate <=> 4-Aminobutanoate. L-Glutamate <=> 4-Aminobutanoate + CO2 (R00261, EC 4.1.1.15). Catalysed by glutamate decarboxylase: GAD1 (101639636), GAD2 (101653629).
4-Aminobutanoate <=> Succinate semialdehyde. 4-Aminobutanoate + 2-Oxoglutarate <=> Succinate semialdehyde + L-Glutamate (R01648, EC 2.6.1.19). Catalysed by 4-aminobutyrate aminotransferase / (S)-3-amino-2-methylpropionate transaminase: ABAT (101643406).
L-Glutamate <=> L-Glutamyl-tRNA(Glu). tRNA(Glu) + L-Glutamate + ATP <=> L-Glutamyl-tRNA(Glu) + Diphosphate + AMP (R05578, EC 6.1.1.17). Catalysed by glutamyl-tRNA synthetase: EARS2 (101654099); bifunctional glutamyl/prolyl-tRNA synthetase: EPRS1 (101640965).
5-Aminolevulinate <=> Porphobilinogen. 2 5-Aminolevulinate <=> Porphobilinogen + 2 H2O (R00036, EC 4.2.1.24). Catalysed by porphobilinogen synthase: ALAD (101643225).
Porphobilinogen <=> Hydroxymethylbilane. 4 Porphobilinogen + H2O <=> Hydroxymethylbilane + 4 Ammonia (R00084, EC 2.5.1.61). Catalysed by hydroxymethylbilane synthase: HMBS (101651510).
Hydroxymethylbilane <=> Uroporphyrinogen III. Hydroxymethylbilane <=> Uroporphyrinogen III + H2O (R03165, EC 4.2.1.75). Catalysed by uroporphyrinogen-III synthase: UROS (101639621).
Isocitrate <=> 2-Oxoglutarate. Isocitrate + NAD+ <=> 2-Oxoglutarate + CO2 + NADH + H+ (R00709, EC 1.1.1.41). Catalysed by isocitrate dehydrogenase (NAD+): IDH3B (101641992), IDH3G (101655016), 101655094, IDH3A (101655722), 105979441.
3-Phospho-D-glycerate <=> 3-Phosphonooxypyruvate. 3-Phospho-D-glycerate + NAD+ <=> 3-Phosphonooxypyruvate + NADH + H+ (R01513, EC 1.1.1.95). Catalysed by D-3-phosphoglycerate dehydrogenase / 2-oxoglutarate reductase: PHGDH (101663979).
D-Ribose 5-phosphate <=> 5-Phospho-alpha-D-ribose 1-diphosphate. ATP + D-Ribose 5-phosphate <=> AMP + 5-Phospho-alpha-D-ribose 1-diphosphate (R01049, EC 2.7.6.1). Catalysed by ribose-phosphate pyrophosphokinase: PRPS1 (101651382), PRPS1L1 (101661398), PRPS2 (101663112).
L-Pipecolate <=> (S)-2,3,4,5-Tetrahydropyridine-2-carboxylate. L-Pipecolate + Oxygen <=> (S)-2,3,4,5-Tetrahydropyridine-2-carboxylate + Hydrogen peroxide (R02204, EC 1.5.3.7). Catalysed by sarcosine oxidase / L-pipecolate oxidase: PIPOX (101652727).
L-2-Aminoadipate 6-semialdehyde <=> L-2-Aminoadipate. L-2-Aminoadipate 6-semialdehyde + NAD+ + H2O <=> L-2-Aminoadipate + NADH + H+ (R03102, EC 1.2.1.31). Catalysed by aldehyde dehydrogenase family 7 member A1: ALDH7A1.
L-2-Aminoadipate 6-semialdehyde <=> L-2-Aminoadipate. L-2-Aminoadipate 6-semialdehyde + NADP+ + H2O <=> L-2-Aminoadipate + NADPH + H+ (R03103, EC 1.2.1.31). Catalysed by aldehyde dehydrogenase family 7 member A1: ALDH7A1.
L-Serine <=> 5,10-Methylenetetrahydromethanopterin. L-Serine + 5,6,7,8-Tetrahydromethanopterin <=> 5,10-Methylenetetrahydromethanopterin + Glycine + H2O (R09099, EC 2.1.2.1). Catalysed by glycine hydroxymethyltransferase: SHMT1, SHMT2.
2-Phospho-D-glycerate <=> 3-Phospho-D-glycerate (R01518, EC 5.4.2.11). Catalysed by 2,3-bisphosphoglycerate-dependent phosphoglycerate mutase: PGAM2 (101644152), 101650832, PGAM1 (101654266), 101662326; bisphosphoglycerate/phosphoglycerate mutase: BPGM (101648579).
alpha-D-Glucose 6-phosphate <=> beta-D-Fructose 6-phosphate (R02740, EC 5.3.1.9). Catalysed by glucose-6-phosphate isomerase: GPI, 101642526.
Homogentisate <=> 4-Maleylacetoacetate. Homogentisate + Oxygen <=> 4-Maleylacetoacetate (R02519, EC 1.13.11.5). Catalysed by homogentisate 1,2-dioxygenase: HGD (101654205).
4-Maleylacetoacetate <=> 4-Fumarylacetoacetate (R03181, EC 5.2.1.2). Catalysed by maleylacetoacetate isomerase: GSTZ1 (101646111).
3-Fumarylpyruvate <=> Fumarate + Pyruvate. 3-Fumarylpyruvate + H2O <=> Fumarate + Pyruvate (R01085, EC 3.7.1.5). Catalysed by acylpyruvate hydrolase: FAHD1 (101660242).
Gentisate aldehyde <=> 2,5-Dihydroxybenzoate. 2,5-Dihydroxybenzoate + Hydrogen peroxide <=> Gentisate aldehyde + Oxygen + H2O (R02657, EC 1.2.3.1). Catalysed by aldehyde oxidase: 101661389, AOX1 (101662325), 101662647, 101662968.
S-(Hydroxymethyl)glutathione <=> S-Formylglutathione. S-(Hydroxymethyl)glutathione + NAD+ <=> S-Formylglutathione + NADH + H+ (R06983, EC 1.1.1.284). Catalysed by S-(hydroxymethyl)glutathione dehydrogenase / alcohol dehydrogenase: 101658888.
S-Formylglutathione <=> Formate. S-Formylglutathione + H2O <=> Formate + Glutathione (R00527, EC 3.1.2.12). Catalysed by S-formylglutathione hydrolase: ESD (101647678), 101660590, 101662555.
5-Methyltetrahydrofolate <=> 5,10-Methylenetetrahydrofolate. 5-Methyltetrahydrofolate + NADP+ <=> 5,10-Methylenetetrahydrofolate + NADPH + H+ (R01224, EC 1.5.1.53). Catalysed by methylenetetrahydrofolate reductase (NADPH): MTHFR (101638069).
D-Gluconic acid <=> 6-Phospho-D-gluconate. ATP + D-Gluconic acid <=> ADP + 6-Phospho-D-gluconate (R01737, EC 2.7.1.12). Catalysed by gluconokinase: IDNK (101657067).
Xanthine <=> Urate. Xanthine + NAD+ + H2O <=> Urate + NADH + H+ (R02103, EC 1.17.1.4). Catalysed by xanthine dehydrogenase/oxidase: XDH (101659763).
Urate <=> 5-Hydroxyisourate. Urate + Oxygen + H2O <=> 5-Hydroxyisourate + Hydrogen peroxide (R02106, EC 1.7.3.3). Catalysed by urate oxidase: 101645372.
5-Hydroxyisourate <=> 5-Hydroxy-2-oxo-4-ureido-2,5-dihydro-1H-imidazole-5-carboxylate. 5-Hydroxyisourate + H2O <=> 5-Hydroxy-2-oxo-4-ureido-2,5-dihydro-1H-imidazole-5-carboxylate (R06601, EC 3.5.2.17). Catalysed by 5-hydroxyisourate hydrolase: 101652930.
Allantoate <=> (S)-Ureidoglycolate + Urea. Allantoate + H2O <=> (S)-Ureidoglycolate + Urea (R02422, EC 3.5.3.4). Catalysed by allantoicase: ALLC (101664354).
Ammonia <=> L-Glutamine. ATP + L-Glutamate + Ammonia <=> ADP + Orthophosphate + L-Glutamine (R00253, EC 6.3.1.2). Catalysed by glutamine synthetase: GLUL (105978980).
1,3,7-Trimethyluric acid <=> 3,6,8-Trimethylallantoin. 1,3,7-Trimethyluric acid + Oxygen + 2 H2O <=> 3,6,8-Trimethylallantoin + CO2 + Hydrogen peroxide (R07981, EC 1.7.3.3). Catalysed by urate oxidase: 101645372.
3'-Phosphoadenylyl sulfate <=> Adenylyl sulfate. 3'-Phosphoadenylyl sulfate + H2O <=> Adenylyl sulfate + Orthophosphate (R00508, EC 3.1.3.7). Catalysed by 3'(2'), 5'-bisphosphate nucleotidase: BPNT1 (101641276); Golgi-resident PAP phosphatase: BPNT2 (101647479).
Sulfite <=> Sulfate. Sulfite + Oxygen + H2O <=> Sulfate + Hydrogen peroxide (R00533, EC 1.8.3.1). Catalysed by sulfite oxidase: SUOX (101643899).
Hydrogen sulfide <=> S-Sulfanylglutathione. Hydrogen sulfide + Glutathione + Quinone <=> S-Sulfanylglutathione + Hydroquinone (R11929, EC 1.8.5.8). Catalysed by eukaryotic sulfide quinone oxidoreductase: SQOR (101654629).
S-Sulfanylglutathione <=> Sulfite. S-Sulfanylglutathione + Oxygen + H2O <=> Glutathione + Sulfite (R08678, EC 1.13.11.18). Catalysed by sulfur dioxygenase: ETHE1 (101660707).
Methanethiol <=> Hydrogen sulfide. Methanethiol + Oxygen + H2O <=> Hydrogen sulfide + Formaldehyde + Hydrogen peroxide (R01851, EC 1.8.3.4). Catalysed by methanethiol oxidase: SELENBP1 (101638034).
Thiosulfate <=> Sulfite. Thiosulfate + Cyanide ion <=> Sulfite + Thiocyanate (R01931, EC 2.8.1.1). Catalysed by thiosulfate/3-mercaptopyruvate sulfurtransferase: MPST (101638248), TST (101638558).
Carbamoyl phosphate <=> Ammonia + CO2. 2 ATP + Ammonia + CO2 + H2O <=> 2 ADP + Orthophosphate + Carbamoyl phosphate (R00149, EC 6.3.4.16). Catalysed by carbamoyl-phosphate synthase (ammonia): CPS1 (101651869).
D-Glucose 1-phosphate <=> UDP-glucose. UTP + D-Glucose 1-phosphate <=> Diphosphate + UDP-glucose (R00289, EC 2.7.7.9). Catalysed by UTP--glucose-1-phosphate uridylyltransferase: UGP2 (101642271).
UDP-glucose <=> UDP-glucuronate. UDP-glucose + H2O + 2 NAD+ <=> UDP-glucuronate + 2 NADH + 2 H+ (R00286, EC 1.1.1.22). Catalysed by UDPglucose 6-dehydrogenase: UGDH (101652702).
O-Phospho-L-serine <=> L-Serine. O-Phospho-L-serine + H2O <=> L-Serine + Orthophosphate (R00582, EC 3.1.3.3). Catalysed by phosphoserine phosphatase: PSPH (101638279).
Ethanol <=> Acetaldehyde. Ethanol + NADP+ <=> Acetaldehyde + NADPH + H+ (R00746, EC 1.1.1.2). Catalysed by alcohol dehydrogenase (NADP+): AKR1A1 (101659698).
Ethanol <=> Acetaldehyde. Ethanol + NAD+ <=> Acetaldehyde + NADH + H+ (R00754, EC 1.1.1.1). Catalysed by S-(hydroxymethyl)glutathione dehydrogenase / alcohol dehydrogenase: 101658888.
D-Fructose <=> D-Fructose 1-phosphate. ATP + D-Fructose <=> ADP + D-Fructose 1-phosphate (R00866, EC 2.7.1.3). Catalysed by ketohexokinase: KHK (101652223).
D-Fructose 1-phosphate <=> Glycerone phosphate. D-Fructose 1-phosphate <=> Glycerone phosphate + D-Glyceraldehyde (R02568, EC 4.1.2.13). Catalysed by fructose-bisphosphate aldolase, class I: ALDOA, 101646873, ALDOB, 101651515, ALDOC.
alpha-D-Glucose <=> beta-D-Glucose (R01602, EC 5.1.3.3). Catalysed by aldose 1-epimerase: GALM (101642701).
D-Glucono-1,5-lactone <=> D-Gluconic acid. D-Glucono-1,5-lactone + H2O <=> D-Gluconic acid (R01519, EC 3.1.1.17). Catalysed by gluconolactonase: RGN (101650275).
beta-D-Glucose <=> beta-D-Glucose 6-phosphate. ATP + beta-D-Glucose <=> ADP + beta-D-Glucose 6-phosphate (R01600, EC 2.7.1.1, 2.7.1.2). Catalysed by hexokinase: HK2 (101639852), HK3 (101659363), 101659816, HK1 (101660028), 101660130; glucokinase: 101638924.
beta-D-Glucose <=> beta-D-Glucose 6-phosphate. beta-D-Glucose + ADP <=> beta-D-Glucose 6-phosphate + AMP (R09086, EC 2.7.1.147). Catalysed by ADP-dependent glucokinase: ADPGK (101655278).
alpha-D-Glucose <=> alpha-D-Glucose 6-phosphate. ATP + alpha-D-Glucose <=> ADP + alpha-D-Glucose 6-phosphate (R01786, EC 2.7.1.1, 2.7.1.2). Catalysed by hexokinase: HK2, HK3, 101659816, HK1, 101660130; glucokinase: 101638924.
alpha-D-Glucose <=> alpha-D-Glucose 6-phosphate. alpha-D-Glucose + ADP <=> alpha-D-Glucose 6-phosphate + AMP (R09085, EC 2.7.1.147). Catalysed by ADP-dependent glucokinase: ADPGK.
D-Glucose 1-phosphate <=> alpha-D-Glucose 6-phosphate (R00959, EC 5.4.2.2). Catalysed by phosphoglucomutase: PGM1 (101649781); phosphoglucomutase / phosphopentomutase: PGM2 (101651169).
Butanoyl-CoA <=> Crotonoyl-CoA. Butanoyl-CoA + FAD <=> FADH2 + Crotonoyl-CoA (R01175, EC 1.3.8.1). Catalysed by butyryl-CoA dehydrogenase: ACADS (101655569).
Benzoyl phosphate <=> Benzoate. Benzoyl phosphate + H2O <=> Benzoate + Orthophosphate (R01421, EC 3.6.1.7). Catalysed by acylphosphatase: ACYP1 (101640952), ACYP2 (101651910).
Pyridoxal <=> 4-Pyridoxate. Pyridoxal + Oxygen + H2O <=> 4-Pyridoxate + Hydrogen peroxide (R01709, EC 1.2.3.1). Catalysed by aldehyde oxidase: 101661389, AOX1, 101662647, 101662968.
Pyridoxamine <=> Pyridoxal. Pyridoxamine + H2O + Oxygen <=> Pyridoxal + Ammonia + Hydrogen peroxide (R01710, EC 1.4.3.5). Catalysed by pyridoxamine 5'-phosphate oxidase: PNPO (101640595).
Pyridoxine <=> Pyridoxal. Pyridoxine + Oxygen <=> Pyridoxal + Hydrogen peroxide (R01711, EC 1.4.3.5). Catalysed by pyridoxamine 5'-phosphate oxidase: PNPO.
(S)-Lactate <=> Pyruvate. (S)-Lactate + NAD+ <=> Pyruvate + NADH + H+ (R00703, EC 1.1.1.27). Catalysed by L-lactate dehydrogenase: 101638010, 101639886, 101645051, 101646393, LDHB (101650384), LDHAL6A (101657030).
epsilon-Caprolactone <=> 6-Hydroxyhexanoic acid. epsilon-Caprolactone + H2O <=> 6-Hydroxyhexanoic acid (R03751, EC 3.1.1.17). Catalysed by gluconolactonase: RGN.
6-Hydroxyhexanoic acid <=> Adipate semialdehyde. 6-Hydroxyhexanoic acid + NADP+ <=> Adipate semialdehyde + NADPH + H+ (R05231, EC 1.1.1.2). Catalysed by alcohol dehydrogenase (NADP+): AKR1A1.
3-Hydroxy-3-(4-methylpent-3-en-1-yl)glutaryl-CoA <=> 7-Methyl-3-oxo-6-octenoyl-CoA. 3-Hydroxy-3-(4-methylpent-3-en-1-yl)glutaryl-CoA <=> 7-Methyl-3-oxo-6-octenoyl-CoA + Acetate (R08090, EC 4.1.3.4). Catalysed by hydroxymethylglutaryl-CoA lyase: HMGCLL1 (101638513), HMGCL (101641836).
3-Hydroxy-5-methylhex-4-enoyl-CoA <=> 5-Methyl-3-oxo-4-hexenoyl-CoA. 3-Hydroxy-5-methylhex-4-enoyl-CoA + NAD+ <=> 5-Methyl-3-oxo-4-hexenoyl-CoA + NADH + H+ (R08094, EC 1.1.1.35). Catalysed by 3-hydroxyacyl-CoA dehydrogenase: HADH.
O-Phospho-L-serine <=> 3-Phosphonooxypyruvate. O-Phospho-L-serine + 2-Oxoglutarate <=> 3-Phosphonooxypyruvate + L-Glutamate (R04173, EC 2.6.1.52). Catalysed by phosphoserine aminotransferase: PSAT1 (101655603).
Protoanemonin <=> cis-Acetylacrylate. Protoanemonin + H2O <=> cis-Acetylacrylate (R05510, EC 3.1.1.45). Catalysed by carboxymethylenebutenolidase: CMBL (101661363).
cis-4-Carboxymethylenebut-2-en-4-olide <=> 2-Maleylacetate. cis-4-Carboxymethylenebut-2-en-4-olide + H2O <=> 2-Maleylacetate (R03893, EC 3.1.1.45). Catalysed by carboxymethylenebutenolidase: CMBL.
Chloroacetaldehyde <=> Chloroacetic acid. Chloroacetaldehyde + NAD+ + H2O <=> Chloroacetic acid + NADH + H+ (R05286, EC 1.2.1.3). Catalysed by aldehyde dehydrogenase (NAD+): ALDH16A1, ALDH1B1, ALDH2, ALDH3A2.
trans-3-Chloro-2-propene-1-ol <=> trans-3-Chloroallyl aldehyde. trans-3-Chloro-2-propene-1-ol + NAD+ <=> trans-3-Chloroallyl aldehyde + NADH + H+ (R05233, EC 1.1.1.1). Catalysed by S-(hydroxymethyl)glutathione dehydrogenase / alcohol dehydrogenase: 101658888.
trans-3-Chloroallyl aldehyde <=> trans-3-Chloroacrylic acid. trans-3-Chloroallyl aldehyde + H2O <=> trans-3-Chloroacrylic acid + 2 H+ (R05237, EC 1.2.1.3). Catalysed by aldehyde dehydrogenase (NAD+): ALDH16A1, ALDH1B1, ALDH2, ALDH3A2.
cis-3-Chloro-2-propene-1-ol <=> cis-3-Chloroallyl aldehyde. cis-3-Chloro-2-propene-1-ol + NAD+ <=> cis-3-Chloroallyl aldehyde + NADH + H+ (R05234, EC 1.1.1.1). Catalysed by S-(hydroxymethyl)glutathione dehydrogenase / alcohol dehydrogenase: 101658888.
cis-3-Chloroallyl aldehyde <=> cis-3-Chloroacrylic acid. cis-3-Chloroallyl aldehyde + H2O <=> cis-3-Chloroacrylic acid + 2 H+ (R05238, EC 1.2.1.3). Catalysed by aldehyde dehydrogenase (NAD+): ALDH16A1, ALDH1B1, ALDH2, ALDH3A2.
Phenylacetaldehyde <=> Phenylacetic acid. Phenylacetaldehyde + NAD+ + H2O <=> Phenylacetic acid + NADH + H+ (R02536, EC 1.2.1.5). Catalysed by aldehyde dehydrogenase (NAD(P)+): ALDH3B1, 101654978.
Phenylacetaldehyde <=> Phenylacetic acid. Phenylacetaldehyde + NADP+ + H2O <=> Phenylacetic acid + NADPH + H+ (R02537, EC 1.2.1.5). Catalysed by aldehyde dehydrogenase (NAD(P)+): ALDH3B1, 101654978.
cis-2-Chloro-4-carboxymethylenebut-2-en-1,4-olide <=> 2-Chloromaleylacetate. cis-2-Chloro-4-carboxymethylenebut-2-en-1,4-olide + H2O <=> 2-Chloromaleylacetate (R05511, EC 3.1.1.45). Catalysed by carboxymethylenebutenolidase: CMBL.
trans-4-Carboxymethylenebut-2-en-4-olide <=> 2-Maleylacetate. trans-4-Carboxymethylenebut-2-en-4-olide + H2O <=> 2-Maleylacetate (R06838, EC 3.1.1.45). Catalysed by carboxymethylenebutenolidase: CMBL.
2,5-Dichloro-carboxymethylenebut-2-en-4-olide <=> 2,5-Dichloro-4-oxohex-2-enedioate. 2,5-Dichloro-carboxymethylenebut-2-en-4-olide + H2O <=> 2,5-Dichloro-4-oxohex-2-enedioate (R06835, EC 3.1.1.45). Catalysed by carboxymethylenebutenolidase: CMBL.
1-Hydroxymethylnaphthalene <=> 1-Naphthaldehyde. 1-Hydroxymethylnaphthalene + NAD+ <=> 1-Naphthaldehyde + NADH + H+ (R06917, EC 1.1.1.1). Catalysed by S-(hydroxymethyl)glutathione dehydrogenase / alcohol dehydrogenase: 101658888.
(2-Naphthyl)methanol <=> 2-Naphthaldehyde. (2-Naphthyl)methanol + NAD+ <=> 2-Naphthaldehyde + NADH + H+ (R06927, EC 1.1.1.1). Catalysed by S-(hydroxymethyl)glutathione dehydrogenase / alcohol dehydrogenase: 101658888.
2,4-Diamino-6-nitrotoluene <=> 4-Acetamido-2-amino-6-nitrotoluene. 2,4-Diamino-6-nitrotoluene + Acetyl-CoA <=> 4-Acetamido-2-amino-6-nitrotoluene + CoA (R08036, EC 2.3.1.5). Catalysed by arylamine N-acetyltransferase: 101645644.
5-Fluoromuconolactone <=> 2-Maleylacetate. 5-Fluoromuconolactone + H2O <=> 2-Maleylacetate + Hydrofluoric acid (R08120, EC 3.1.1.45). Catalysed by carboxymethylenebutenolidase: CMBL.
4-Fluoromuconolactone <=> 2-Maleylacetate. 4-Fluoromuconolactone + H2O <=> 2-Maleylacetate + Hydrofluoric acid (R08121, EC 3.1.1.45). Catalysed by carboxymethylenebutenolidase: CMBL.
L-Fucose <=> L-Fucono-1,5-lactone. L-Fucose + NAD+ <=> L-Fucono-1,5-lactone + NADH + H+ (R08926, EC 1.1.1.122). Catalysed by D-threo-aldose 1-dehydrogenase: HSD17B14 (101649846).
L-Fuconate <=> 2-Dehydro-3-deoxy-L-fuconate. L-Fuconate <=> 2-Dehydro-3-deoxy-L-fuconate + H2O (R03688, EC 4.2.1.68). Catalysed by L-fuconate dehydratase: ENOSF1 (101640161).
2,3,5-Trichlorodienelactone <=> 2,3,5-Trichloromaleylacetate. 2,3,5-Trichlorodienelactone + H2O <=> 2,3,5-Trichloromaleylacetate (R09136, EC 3.1.1.45). Catalysed by carboxymethylenebutenolidase: CMBL.
3-Chloro-2-methyldienelactone <=> 3-Chloro-2-methylmaleylacetate. 3-Chloro-2-methyldienelactone + H2O <=> 3-Chloro-2-methylmaleylacetate (R09220, EC 3.1.1.45). Catalysed by carboxymethylenebutenolidase: CMBL.
2-Chloro-5-methyl-cis-dienelactone <=> 2-Chloro-5-methylmaleylacetate. 2-Chloro-5-methyl-cis-dienelactone + H2O <=> 2-Chloro-5-methylmaleylacetate (R09222, EC 3.1.1.45). Catalysed by carboxymethylenebutenolidase: CMBL.

[Other genes on the map]
AMACR (101639482): alpha-methylacyl-CoA racemase [K01796; EC 5.1.99.4]
FUOM (101657293): LOW QUALITY PROTEIN: fucose mutarotase [K02431; EC 5.1.3.29]
PDHX (101655054): dihydrolipoamide dehydrogenase-binding protein of pyruvate dehydrogenase complex [K13997]

[Modules complete in this genome]
Pentose phosphate pathway (Pentose phosphate cycle) (M00004)
Pentose phosphate pathway, oxidative phase, glucose-6P => ribulose-5P (M00006)
Pentose phosphate pathway, non-oxidative phase, fructose-6P => ribose-5P (M00007)
